Pentose and glucuronate interconversions in Cutibacterium acnes HL036PA1
Subsystem of AGORA2 Cutibacterium acnes HL036PA1, a genome-scale metabolic model of Cutibacterium acnes HL036PA1, version 2.01. It holds 18 reactions and 26 genes.

reaction | equation | compartment | EC | gene rule | PMID
D-Arabinonate hydro-lyase | D-Arabinonate ⇌ 2-Dehydro-3-deoxy-D-xylonate + Water | cytosol | - | WP_002529796.1 | -
L-arabinose isomerase | L-arabinose ⇌ L-Ribulose | cytosol | 5.3.1.4 | HMPREF9604_RS09565 or HMPREF9604_RS05380 or HMPREF9604_RS07480 | -
GDP-L-galactose phosphorylase | hydrogenphosphate + GDP-L-galactose ⇌ D-galactopyranose 1-phosphate + GDP + proton | cytosol | - | WP_002515701.1 | -
L-Galactono-1,4-lactone:oxygen 3-oxidoreductase | L-Galactono-1,4-lactone + O2 ⇌ L-ascorbate + Hydrogen peroxide + proton | cytosol | - | WP_002518713.1 or WP_002547745.1 | -
D-Galactono-1,4-lactone hydroxyacylhydrolase | gamma-D-Galactonolactone + Water ⇌ D-Galactonate + proton | cytosol | - | WP_002534223.1 | -
ATP:D-galacturonate 1-phosphotransferase | ATP + D-Galacturonate ⇌ ADP + D-Galacturonate 1-phosphate | cytosol | - | WP_002515978.1 | -
glucuronate isomerase (D-glucuronate) | D-glucuronate ⇌ D-Fructuronate | cytosol | 5.3.1.12 | WP_002534436.1 or HMPREF9604_RS07325 | -
Mannonate oxidoreductase | D-Mannonate + Nicotinamide adenine dinucleotide ⇌ D-Fructuronate + proton + Nicotinamide adenine dinucleotide - reduced | cytosol | 1.1.1.57 | HMPREF9604_RS07320 | -
glucuronate isomerase (D-galacturonate) | D-Galacturonate ⇌ D-Tagaturonate | cytosol | 5.3.1.12 | HMPREF9604_RS07325 or WP_002534436.1 | -
D-mannonate hydrolyase | D-Mannonate → 2-Dehydro-3-deoxy-D-gluconate + Water | cytosol | 4.2.1.8 | WP_002515832.1 or HMPREF9604_RS07315 | -
2-dehydro-3-deoxygluconokinase | 2-Dehydro-3-deoxy-D-gluconate + ATP → 2-Dehydro-3-deoxy-D-gluconate 6-phosphate + ADP + proton | cytosol | 2.7.1.178, 2.7.1.45 | HMPREF9604_RS09215 | -
L-ribulose-5-phosphate 3-epimerase | L-Ribulose 5-phosphate ⇌ L-Xylulose 5-phosphate | cytosol | 5.1.3.22, 5.-.-.- | 765106.3.1990_38.peg | -
L-ribulose-phosphate 4-epimerase | L-Ribulose 5-phosphate ⇌ D-xylulose 5-phosphate(2-) | cytosol | 5.1.3.4 | HMPREF9604_RS07305 or WP_002515488.1 or HMPREF9604_RS03410 or WP_002515754.1 | -
UDP galactose:undecaprenyl-phosphate galactose phosphotransferase | Undecaprenyl phosphate + UDP-D-galactose(2-) ⇌ alpha-D-Galactosyl-diphosphoundecaprenol + UMP | cytosol | - | HMPREF9604_RS09110 | -
UDP-glucose 4,6-hydro-lyase (UDP-4-dehydro-6-deoxy-D-glucose-forming) | UDPglucose ⇌ Water + UDP-4-dehydro-6-deoxy-D-glucose | cytosol | - | HMPREF9604_RS07315 or WP_002515832.1 | -
UDPglucoseNAD+ oxidoreductase | Water + 2 Nicotinamide adenine dinucleotide + UDPglucose ⇌ 3 proton + 2 Nicotinamide adenine dinucleotide - reduced + UDP-D-glucuronate | cytosol | 1.1.1.22 | HMPREF9604_RS04730 or WP_002515177.1 | -
UDPglucuronate 4-epimerase | UDP-D-glucuronate ⇌ UDPgalacturonate | cytosol | - | WP_002513611.1 | -
xylose isomerase | aldehydo-D-xylose ⇌ D-xylulose | cytosol | 5.3.1.5 | WP_002516362.1 or HMPREF9604_RS05135 | -